AGORA 1.03 Cloacibacillus evryensis DSM 19522: Purine synthesis
Organism: Cloacibacillus evryensis DSM 19522
11 reactions and 13 genes.

1. adenylsuccinate lyase (ADSL1r), EC 4.3.2.2
   N6-(1,2-Dicarboxyethyl)-AMP <=> AMP + Fumarate  (cytosol)
   Genes: g.216301.CDS.1711 or g.216301.CDS.1711

2. adenylosuccinate lyase (ADSL2r), EC 4.3.2.2
   (S)-2-[5-Amino-1-(5-phospho-D-ribosyl)imidazole-4-carboxamido]succinate <=> 5-Amino-1-(5-Phospho-D-ribosyl)imidazole-4-carboxamide + Fumarate  (cytosol)
   Genes: g.216301.CDS.1711 or g.216301.CDS.1711

3. Phosphoribosylaminoimidazolecarboxamide Formyltransferase (AICART), EC 2.1.2.3
   10-Formyltetrahydrofolate + 5-Amino-1-(5-Phospho-D-ribosyl)imidazole-4-carboxamide <=> 5-Formamido-1-(5-phospho-D-ribosyl)imidazole-4-carboxamide + 5,6,7,8-Tetrahydrofolate  (cytosol)
   Genes: g.216301.CDS.1912 and g.216301.CDS.1912

4. IMP Cyclohydrolase (IMPC), EC 2.1.2.3, 3.5.4.10
   H2O + IMP <=> 5-Formamido-1-(5-phospho-D-ribosyl)imidazole-4-carboxamide  (cytosol)
   Genes: g.216301.CDS.1912 and g.216301.CDS.1912

5. Glutamine Phosphoribosyldiphosphate Amidotransferase (GLUPRT), EC 2.4.2.14
   L-glutamine + H2O + 5-Phospho-alpha-D-ribose 1-diphosphate => L-glutamate(1-) + Diphosphate + 5-Phospho-beta-D-ribosylamine  (cytosol)
   Genes: (g.216301.CDS.1615 or g.216301.CDS.1652) or g.216301.CDS.1083

6. phosphoribosylglycinamide synthetase (PRAGS)
   ATP + Glycine + 5-Phospho-beta-D-ribosylamine => ADP + N1-(5-Phospho-D-ribosyl)glycinamide + H+ + phosphate  (cytosol)
   Genes: g.216301.CDS.1427

7. phosphoribosylglycinamide formyltransferase, irreversible (GARFTi)
   10-Formyltetrahydrofolate + N1-(5-Phospho-D-ribosyl)glycinamide => N2-Formyl-N1-(5-phospho-D-ribosyl)glycinamide + H+ + 5,6,7,8-Tetrahydrofolate  (cytosol)
   Genes: g.216301.CDS.1878 or g.216301.CDS.1878

8. Phosphoribosylformylglycinamidine Synthase (PRFGS), EC 6.3.5.3
   ATP + N2-Formyl-N1-(5-phospho-D-ribosyl)glycinamide + L-glutamine + H2O => ADP + 2-(Formamido)-N1-(5-phospho-D-ribosyl)acetamidine + L-glutamate(1-) + H+ + phosphate  (cytosol)
   Genes: g.216301.CDS.1340 and g.216301.CDS.949 and g.216301.CDS.1199

9. phosphoribosylaminoimidazole synthase (PRAIS), EC 6.3.3.1
   ATP + 2-(Formamido)-N1-(5-phospho-D-ribosyl)acetamidine => ADP + 5-amino-1-(5-phospho-D-ribosyl)imidazole + 2 H+ + phosphate  (cytosol)
   Genes: g.216301.CDS.1529 or g.216301.CDS.1529

10. Phosphoribosylaminoimidazole carboxylase (AIRC4)
   5-amino-1-(5-phospho-D-ribosyl)imidazole + ATP + Bicarbonate => 5-amino-1-(5-phospho-D-ribosyl)imidazole-4-carboxylate + ADP + H+ + phosphate  (cytosol)
   Genes: unknown gene and g.216301.CDS.1266

11. phosphoribosylaminoimidazolesuccinocarboxamide synthase (PRASCSi), EC 6.3.2.6
   5-amino-1-(5-phospho-D-ribosyl)imidazole-4-carboxylate + L-aspartate(1-) + ATP => (S)-2-[5-Amino-1-(5-phospho-D-ribosyl)imidazole-4-carboxamido]succinate + ADP + H+ + phosphate  (cytosol)
   Genes: g.216301.CDS.1544 or g.216301.CDS.1529

Genes: g.216301.CDS.1711, g.216301.CDS.1912, g.216301.CDS.1266, g.216301.CDS.1878, g.216301.CDS.1615, g.216301.CDS.1652, g.216301.CDS.1083, g.216301.CDS.1427, g.216301.CDS.1529, g.216301.CDS.1544, g.216301.CDS.1340, g.216301.CDS.949, g.216301.CDS.1199